One subsystem of Arnold2014_fum2_Cntl_Loopless_100220 (HAHerrmann/FluxSamplingCol0Fum2), a genome-scale metabolic model of Arabidopsis thaliana: 89 reactions.

reaction | equation | compartment | EC | gene rule | PMID
Export fatty acid precursor | Malonyl-acyl-carrier-protein => H+, proton + Acyl-carrier protein | chloroplast | - | - | - Closed in the default model.
Boundary reactions, cytosol, leaves the system: O2, oxygen; Aspartate; Methionine.
Boundary reactions, cytosol, closed by default: Alanine; Arginine; Asparagine; Cysteine; Glutamine; Glutamate; Glycine; Histidine; Isoleucine; Leucine; Lysine; Phenylalanine; Proline; Serine; Threonine; Tryptophan; Tyrosine; Valine; Glucose; Fructose; Sucrose; Cellulose, 3 repeat units; Maltose; Trehalose.
Boundary reactions, chloroplast, closed by default: Alanine; Arginine; Asparagine; Aspartate; Glutamine; Glutamate; Glycine; Histidine; Isoleucine; Leucine; Lysine; Methionine; Phenylalanine; Proline; Serine; Threonine; Tryptophan; Tyrosine; Starch, X+3 glucose units.
Boundary reactions, mitochondrion, closed by default: Alanine; Arginine; Asparagine; Cysteine; Glutamine; Glutamate; Histidine; Isoleucine; Leucine; Lysine; Methionine; Phenylalanine; Serine; Threonine; Tryptophan; Tyrosine; Valine.
Boundary reactions, peroxisome, closed by default: Alanine; Arginine; Asparagine; Aspartate; Cysteine; Glutamine; Glutamate; Glycine; Histidine; Isoleucine; Leucine; Lysine; Methionine; Phenylalanine; Proline; Serine; Threonine; Tryptophan; Tyrosine; Valine.
Boundary reactions, mitochondrion, leaves the system: Aspartate; Glycine; Proline.
Boundary reactions, chloroplast, leaves the system: Cysteine; Valine.

Subsystem: export